# Cardiolipin Biosynthesis CL(22:5(7Z,10Z,13Z,16Z,19Z)/20:3(11Z,14Z,17Z)/16:0/18:4(6Z,9Z,12Z,15Z)) (SMP0334694)

Organism: Mus musculus
Category: Metabolite Pathway / Metabolic

## Summary
Cardiolipin (CL) is an important component of the inner mitochondrial membrane where it constitutes about 20% of the total lipid composition. It is essential for the optimal function of numerous enzymes that are involved in mitochondrial energy metabolism (Wikipedia). Cardiolipin biosynthesis occurs mainly in the mitochondria, but there also exists an alternative synthesis route for CDP-diacylglycerol that takes place in the endoplasmic reticulum. This second route may supplement this pathway. All membrane-localized enzymes are coloured dark green in the image. First, dihydroxyacetone phosphate (or glycerone phosphate) from glycolysis is used by the cytosolic enzyme glycerol-3-phosphate dehydrogenase [NAD(+)] to synthesize sn-glycerol 3-phosphate. Second, the mitochondrial outer membrane enzyme glycerol-3-phosphate acyltransferase esterifies an acyl-group to the sn-1 position of sn-glycerol 3-phosphate to form 1-acyl-sn-glycerol 3-phosphate (lysophosphatidic acid or LPA). Third, the enzyme 1-acyl-sn-glycerol-3-phosphate acyltransferase converts LPA into phosphatidic acid (PA or 1,2-diacyl-sn-glycerol 3-phosphate) by esterifying an acyl-group to the sn-2 position of the glycerol backbone. PA is then transferred to the inner mitochondrial membrane to continue cardiolipin synthesis. Fourth, magnesium-dependent phosphatidate cytidylyltransferase catalyzes the conversion of PA into CDP-diacylglycerol. Fifth, CDP-diacylglycerol--glycerol-3-phosphate 3-phosphatidyltransferase synthesizes phosphatidylglycerophosphate (PGP). Sixth, phosphatidylglycerophosphatase and protein-tyrosine phosphatase dephosphorylates PGP to form phosphatidylglycerol (PG). Last, cardiolipin synthase catalyzes the synthesis of cardiolipin by transferring a phosphatidyl group from a second CDP-diacylglycerol to PG. It requires a divalent metal cation cofactor.

## References
PMID 3027100, PMID 3755721, PMID 3015943, PMID 1721057, PMID 16682971, PMID 16141072